One subsystem of Path2Models BMID000000140601, a genome-scale metabolic model of Thermodesulfobium narugense DSM 14796: 18 reactions and 21 genes.
The model assigns no subsystems; reactions are grouped by the KEGG pathway of their KEGG reaction, so a group may be only a fragment of its pathway. Arrows are two-way because the pipeline did not curate directions.

1. 1-Deoxy-D-xylulose-5-phosphate pyruvate-lyase (carboxylating), EC 2.2.1.7
   H(+) + pyruvate + D-glyceraldehyde 3-phosphate <-> CO(2) + 1-deoxy-D-xylulose 5-phosphate(2-)  (intracellular)
   Genes: Thena_0995 or MetaCyc_GH4R_441_MONOMER or MetaCyc_GH4R_796_MONOMER or MetaCyc_GH4R_1030_MONOMER

2. 1-Deoxy-D-xylulose-5-phosphate isomeroreductase, EC 1.1.1.267
   H(+) + NADPH + 1-deoxy-D-xylulose 5-phosphate(2-) <-> 2-C-methyl-D-erythritol 4-phosphate(2-) + NADP(+)  (intracellular)
   Genes: Thena_0715 or MetaCyc_GH4R_737_MONOMER

3. CTP: 2-C-Methyl-D-erythritol 4-phosphate cytidylyltransferase, EC 2.7.7.60
   H(+) + diphosphate(3-) + 4-CDP-2-C-methyl-D-erythritol(2-) <-> H(+) + 2-C-methyl-D-erythritol 4-phosphate(2-) + CTP(3-)  (intracellular)
   Genes: Thena_1226 or MetaCyc_GH4R_1272_MONOMER

4. dimethyallyl diphosphate:NADP+ oxidoreductase, EC 1.17.1.2
   Dimethylallyl diphosphate + H2O + NADP(+) <-> H(+) + NADPH + 1-hydroxy-2-methyl-2-(E)-butenyl 4-diphosphate  (intracellular)
   Genes: Thena_0123 or MetaCyc_GH4R_126_MONOMER

5. (E)-4-hydroxy-3-methylbut-2-en-1-yl-diphosphate:oxidized ferredoxin oxidoreductase (hydrating), EC 1.17.7.1
   H(+) + 2-C-methyl-D-erythritol 2,4-cyclic diphosphate(2-) + 2 reduced ferredoxin <-> 2 oxidized ferredoxin + H2O + 1-hydroxy-2-methyl-2-(E)-butenyl 4-diphosphate  (intracellular)
   Genes: Thena_0717 or MetaCyc_GH4R_739_MONOMER

6. R08210, EC 1.17.1.2
   Dimethylallyl diphosphate + H2O + NAD(+) <-> H(+) + NADH(2-) + 1-hydroxy-2-methyl-2-(E)-butenyl 4-diphosphate  (intracellular)
   Genes: Thena_0123

7. isopentenyl-diphosphate:NAD(P)+ oxidoreductase, EC 1.17.1.2
   H2O + NADP(+) + Isopentenyl diphosphate <-> H(+) + NADPH + 1-hydroxy-2-methyl-2-(E)-butenyl 4-diphosphate  (intracellular)
   Genes: Thena_0123 or MetaCyc_GH4R_126_MONOMER

8. isopentenyl-diphosphate:NAD+ oxidoreductase, EC 1.17.1.2
   H2O + NAD(+) + Isopentenyl diphosphate <-> H(+) + NADH(2-) + 1-hydroxy-2-methyl-2-(E)-butenyl 4-diphosphate  (intracellular)
   Genes: Thena_0123

9. geranylgeranyl reductase, EC 1.3.1.83
   H(+) + Geranylgeranyl diphosphate + 3 NADPH <-> 3 NADP(+) + Phytyl diphosphate  (intracellular)
   Genes: MetaCyc_GH4R_470_MONOMER

10. ATP:4-(Cytidine 5'-diphospho)-2-C-methyl-D-erythritol 2-phosphotransferase, EC 2.7.1.148
   H(+) + 4-CDP-2-C-methyl-D-erythritol 2-phosphate + ADP <-> 4-CDP-2-C-methyl-D-erythritol(2-) + ATP  (intracellular)
   Genes: Thena_1522 or MetaCyc_GH4R_1573_MONOMER

11. 2-Phospho-4-(cytidine 5'-diphospho)-2-C-methyl-D-erythritol CMP-lyase (cyclizing), EC 4.6.1.12
   4-CDP-2-C-methyl-D-erythritol 2-phosphate <-> 2-C-methyl-D-erythritol 2,4-cyclic diphosphate(2-) + CMP  (intracellular)
   Genes: Thena_1226 or MetaCyc_GH4R_1272_MONOMER

12. CAAX protease, EC 3.4.22.-, 3.4.24.84
   H2O + S-Farnesyl protein <-> a peptide + Protein C-terminal S-farnesyl-L-cysteine  (intracellular)
   Genes: Thena_1441

13. Isopentenyl-diphosphate delta3-delta2-isomerase, EC 5.3.3.2
   Dimethylallyl diphosphate <-> Isopentenyl diphosphate  (intracellular)

14. GPPSYN-RXN, EC 2.5.1.1, 2.5.1.10, 2.5.1.29
   Dimethylallyl diphosphate + Isopentenyl diphosphate <-> Geranyl diphosphate + diphosphate(3-)  (intracellular)
   Genes: Thena_0993

15. Geranyl-diphosphate:isopentenyl-diphosphate geranyltrans-transferase, EC 2.5.1.1, 2.5.1.10, 2.5.1.29
   Geranyl diphosphate + Isopentenyl diphosphate <-> diphosphate(3-) + Farnesyl diphosphate  (intracellular)
   Genes: Thena_0993

16. (2E,6E)-farnesyl-diphosphate:isopentenyl-diphosphate cistransferase (adding 8 isopentenyl units), EC 2.5.1.31
   Farnesyl diphosphate + 8 Isopentenyl diphosphate <-> 8 diphosphate(3-) + Undecaprenyl diphosphate  (intracellular)
   Genes: Thena_0713 or MetaCyc_GH4R_735_MONOMER

17. trans,trans-Farnesyl-diphosphate:isopentenyl-diphosphate farnesyltranstransferase, EC 2.5.1.29
   Farnesyl diphosphate + Isopentenyl diphosphate <-> diphosphate(3-) + Geranylgeranyl diphosphate  (intracellular)
   Genes: Thena_0993

18. (2E,6E)-farnesyl-diphosphate:isopentenyl-diphosphate farnesyltranstransferase (adding 4 isopentenyl units), EC 2.5.1.30
   Farnesyl diphosphate + 4 Isopentenyl diphosphate <-> 4 diphosphate(3-) + all-trans-Heptaprenyl diphosphate  (intracellular)
   Genes: Thena_0007 or MetaCyc_GH4R_7_MONOMER

Genes: Thena_0995, MetaCyc_GH4R_441_MONOMER, MetaCyc_GH4R_796_MONOMER, MetaCyc_GH4R_1030_MONOMER, Thena_0715, MetaCyc_GH4R_737_MONOMER, Thena_1226, MetaCyc_GH4R_1272_MONOMER, Thena_1522, MetaCyc_GH4R_1573_MONOMER, Thena_0717, MetaCyc_GH4R_739_MONOMER, Thena_0123, MetaCyc_GH4R_126_MONOMER, Thena_0993, Thena_0713, MetaCyc_GH4R_735_MONOMER, Thena_0007, MetaCyc_GH4R_7_MONOMER, Thena_1441, MetaCyc_GH4R_470_MONOMER

Subsystem: Terpenoid backbone biosynthesis